Organism: Saccharomyces cerevisiae S288C
Source: YMDB

## Reactions of these enzymes among the pathway's metabolites
1. PA(12:0/14:0) + Hydrogen Ion + Cytidine triphosphate => Pyrophosphate + CDP-DG(12:0/14:0); enzyme: Phosphatidate cytidylyltransferase (CDS1), Phosphatidate cytidylyltransferase, mitochondrial (TAM41)
2. CDP-DG(12:0/14:0) + Glycerol 3-phosphate => PGP(16:0/16:0) + Hydrogen Ion + Cytidine monophosphate; enzyme: CDP-diacylglycerol--glycerol-3-phosphate 3-phosphatidyltransferase (PGS1)
3. PGP(16:0/16:0) + water => phosphate + PG(16:0/16:0); enzyme: Phosphatidylglycerophosphatase GEP4, mitochondrial (GEP4)
4. PG(16:0/16:0) + CDP-DG(15:1(9Z)/23:1(11Z)) => Cytidine monophosphate + Hydrogen Ion + CL(12:0/14:0/15:1(9Z)/23:1(11Z)); enzyme: Cardiolipin synthase (CRD1)
5. CL(12:0/14:0/15:1(9Z)/23:1(11Z)) => 1-MLCL(0:0/16:0/16:0/16:0); enzyme: Cld1p (N1P9W4)
6. 2-MLCL(16:0/16:0/16:0/0:0) => CL(12:0/14:0/15:1(9Z)/23:1(11Z)); enzyme: Taz1p (N1NWI7)

## Proteins
Probable 1-acyl-sn-glycerol-3-phosphate acyltransferase (SLC1, YDL052C, P33333); Glycerol-3-phosphate O-acyltransferase 1 (GPT1, YBL011W, P32784); Glycerol-3-phosphate O-acyltransferase 2 (GPT2, YKR067W, P36148); Lysophospholipid acyltransferase (ALE1, YOR175C, Q08548); CDP-diacylglycerol--glycerol-3-phosphate 3-phosphatidyltransferase (PGS1, YCL004W, P25578); Phosphatidate cytidylyltransferase (CDS1, YBR029C, P38221); Cardiolipin synthase (CRD1, YDL142C, Q07560); Lipase 5 (TGL5, YOR081C, Q12043); Lipase 4 (TGL4, YKR089C, P36165); Phosphatidylglycerophosphatase GEP4, mitochondrial (GEP4, YHR100C, P38812); Taz1p (N1NWI7); Cld1p (N1P9W4); Mitochondrial distribution and morphology protein 35 (MDM35, YKL053C-A, O60200); Mitochondrial distribution and morphology protein 10 (MDM10, YAL010C, P18409); Maintenance of mitochondrial morphology protein 1 (MMM1, YLL006W, P41800); Mitochondrial distribution and morphology protein 34 (MDM34, YGL219C, P53083); Phosphatidate cytidylyltransferase, mitochondrial (TAM41, YGR046W, P53230); Protein UPS1, mitochondrial (UPS1, YLR193C, Q05776); Lysophosphatidic acid:oleoyl-CoA acyltransferase 1 (LOA1, YPR139C, Q06508); Mitochondrial distribution and morphology protein 12 (MDM12, YOL009C, Q92328)

## Metabolites
Coenzyme A; Glycerol 3-phosphate; Pyrophosphate; LPA(16:0/0:0); Cytidine triphosphate; Palmityl-CoA; Dihydroxyacetone phosphate; Cytidine monophosphate; NADPH; NADP; hexadec-2-enoyl-CoA; palmitoyl-CoA; hydron; water; phosphate; PA(16:0/16:1(9Z)); CL(12:0/14:0/15:1(9Z)/23:1(11Z)); 1-MLCL(0:0/16:0/16:0/16:0); 2-MLCL(16:0/16:0/16:0/0:0); CDP-DG(12:0/14:0); CDP-DG(15:1(9Z)/23:1(11Z)); PA(12:0/14:0); PGP(16:0/16:0); PG(16:0/16:0); Glycerone phosphate

Pathway: Cardiolipin Biosynthesis CL(12:0/14:0/15:1(9Z)/23:1(11Z)) (PW006185)